One subsystem of SRR9206427.asm1 (Gibbons-Lab/2021_microbiome_course_data), a genome-scale metabolic model of an organism or community that the file does not name: 32 reactions and 22 genes.
The model file names no subsystems; reactions are grouped by the subsystem or pathway that their identifiers have in BiGG, VMH, KEGG or MetaCyc, so a group may be only a fragment of its pathway.

- (S)-2-Acetolactate => 2-Oxo-3-hydroxyisovalerate in the cytosol. 2-Acetolactate methylmutase, encoded by k141_475_147.
- (R)-2,3-Dihydroxy-3-methylbutanoate + NADP+ <=> 2-Oxo-3-hydroxyisovalerate + H+ + NADPH in the cytosol. (R)-2,3-Dihydroxy-3-methylbutanoate:NADP+ oxidoreductase, encoded by k141_475_147.
- 2 methylbutyraldehyde + H2O + NAD+ <=> 2 methyl butanoic acid + 2 H+ + NADH in the cytosol. 2 methylbutanal dehydrogenase acid forming, no gene assigned.
- (S)-2-Acetolactate + Thiamine diphosphate <=> Hydroxy ethyl Thiamin diphosphate + Pyruvate in the cytosol. Acetolactate synthase (EC 2.2.1.6), encoded by k141_475_144.
- O-Acetyl-L-serine + Reduced thioredoxin + Thiosulfate => Acetate + L-Cysteine + Sulfite + Oxidized thioredoxin + H+ in the cytosol. O3-Acetyl-L-serine acetate-lyase (adding hydrogen sulfide), encoded by k141_429_80.
- 2-Oxoglutarate + L-Cysteine => L-Glutamate + Mercaptopyruvate in the cytosol. Aspartate transaminase, encoded by k141_181_4.
- 4-Phospho-L-aspartate + NADPH + H+ <=> L-Aspartate 4-semialdehyde + NADP+ + Phosphate in the cytosol. Aspartate-semialdehyde dehydrogenase, encoded by k141_183_57.
- L-Aspartate 4-semialdehyde + H+ + NADPH + Putrescine => Carboxyspermidine + H2O + NADP+ in the cytosol. Carboxyspermidine dehydrogenase (EC 1.5.1.43), encoded by k141_179_162.
- Carboxyspermidine + H+ => CO2 + Spermidine in the cytosol. Carboxynorspermidine decarboxylase (EC 4.1.1.96), encoded by k141_302_143.
- 2 ATP + L-Glutamine + H2O + Bicarbonate => 2 ADP + Carbamoyl phosphate + L-Glutamate + 2 H+ + Phosphate in the cytosol. Carbamoyl-phosphate synthase (glutamine-hydrolysing), encoded by k141_156_6 and k141_156_7.
- O-Acetyl-L-serine + L-Homocysteine => Acetate + L-Cystathionine + H+ in the cytosol. Cystathionine gamma-lyase, encoded by k141_144_125.
- D-Erythrose 4-phosphate + H2O + Phosphoenolpyruvate => 2-Dehydro-3-deoxy-D-arabino-heptonate 7-phosphate + Phosphate in the cytosol. 3-deoxy-D-arabino-heptulosonate 7-phosphate synthetase, encoded by k141_144_96.
- Acetyl-CoA + 2-Oxoglutarate + H2O + 2 H+ => CoA + 2 Hydroxybutane 1 2 4 tricarboxylate C7H7O7 in the cytosol. Homocitrate synthase, encoded by k141_262_2 or k141_262_5.
- 3-Carboxy-2-hydroxy-4-methylpentanoate + NAD+ => (2S)-2-isopropyl-3-oxosuccinate + H+ + NADH in the cytosol. 3-isopropylmalate dehydrogenase, encoded by k141_262_6.
- (2S)-2-isopropyl-3-oxosuccinate + H+ => 4-Methyl-2-oxopentanoate + CO2 in the cytosol. (2S)-2-isopropyl-3-oxosuccinate decarboxylation (spontaneous), no gene assigned.
- L-Arogenate + Oxaloacetate <=> L-Aspartate + Prephenate + H+ in the cytosol. L-Aspartate 2-oxoglutarate aminotransferase, encoded by k141_156_15.
- L-Aspartate + ATP + L-Citrulline => AMP + N(omega)-(L-Arginino)succinate + Diphosphate + H+ in the cytosol. Argininosuccinate synthase, reversible, encoded by k141_183_160.
- LL-2,6-Diaminoheptanedioate + 2-Oxoglutarate => L-Glutamate + H2O + H+ + 2,3,4,5-Tetrahydrodipicolinate in the cytosol. LL-diaminopimelate aminotransferase (EC 2.6.1.83), encoded by k141_156_15.
- L-Histidinol + NAD+ => H+ + L-Histidinal + NADH in the cytosol. L-Histidinol NAD oxidoreductase, encoded by k141_216_87.
- H2O + L-Histidinal + NAD+ => 2 H+ + L-Histidine + NADH in the cytosol. L-Histidinal NAD oxidoreductase, encoded by k141_216_87.
- H2O + 1-(5-Phosphoribosyl)-ATP => Diphosphate + 1-(5-Phosphoribosyl)-AMP + H+ in the cytosol. Phosphoribosyl-ATP pyrophosphatase, encoded by k141_128_23.
- NADP+ + L-Proline => 1-Pyrroline-5-carboxylate + 2 H+ + NADPH in the cytosol. Proline oxidase (L-proline, NADP) (EC 1.5.1.2), encoded by k141_429_85.
- 2-Methylbutanoyl-CoA + Phosphate => 2 methylbutanoyl p + CoA in the cytosol. 2 oxobutanoyl coa phosphotransacetylation, encoded by k141_183_90.
- 2 methylbutanoyl p + ADP => 2 methyl butanoic acid + ATP in the cytosol. 2 methylbutanoyl p acyl kinase, encoded by k141_183_91.
- Isovaleryl-CoA + Phosphate => CoA + Isovaleryl phosphate in the cytosol. Isovaleryl coa phosphotransacetylation, encoded by k141_183_90.
- ADP + Isovaleryl phosphate => 3 methylbutanoic acid + ATP in the cytosol. Isovaleryl p acyl kinase, encoded by k141_183_91.
- Isobutyryl-CoA + Phosphate => CoA + Isobutyryl phosphate in the cytosol. Isobutyryl phosphotransacetylase, encoded by k141_183_90.
- ADP + Isobutyryl phosphate => 2 methylpropanoic acid + ATP in the cytosol. Isobutyryl p acyl kinase, encoded by k141_183_91.
- 2 methylpropanoic acid [cytosol] + H+ [cytosol] <=> 2 methylpropanoic acid [extracellular space] + H+ [extracellular space]. 2 methylpropanoic acid transport H symport, no gene assigned.
- L-Glutamate 5-semialdehyde + H2O + NAD+ => L-Glutamate + 2 H+ + NADH in the cytosol. PUTA3 (EC 1.2.1.88, 1.5.1.12), encoded by k141_429_85.
- ATP + Shikimate => ADP + Shikimate 5-phosphate + H+ in the cytosol. Shikimate kinase, encoded by k141_277_229.
- L-Homoserine + O-Phospho-L-serine => O-Phospho-L-homoserine + L-Serine in the cytosol. Phosphoserine:homoserine phosphotransferase, no gene assigned.

Genes: k141_475_147, k141_183_91, k141_475_144, k141_429_80, k141_183_160, k141_183_57, k141_181_4, k141_156_6, k141_156_7, k141_302_143, k141_179_162, k141_144_125, k141_144_96, k141_262_2, k141_262_5, k141_262_6, k141_156_15, k141_216_87, k141_128_23, k141_429_85, k141_183_90, k141_277_229

Subsystem: Amino Acid Metabolism